SRR9206290.asm1 (Gibbons-Lab/2021_microbiome_course_data), a genome-scale metabolic model of an organism or community that the file does not name: subsystems with one or two reactions
The model file names no subsystems; reactions are grouped by the subsystem or pathway that their identifiers have in BiGG, VMH, KEGG or MetaCyc, so a group may be only a fragment of its pathway.

Alternate Carbon
1. 1,3-propanediol dehydrogenase
   H+ + L-Lactaldehyde + NADPH <-> 1,3-Propanediol + NADP+  (cytosol)
   Genes: k141_15_2

Pantothenate and CoA biosynthesis
1. 2-dehydropantoate formaldehyde-lyase (3-methyl-2-oxobutanoate-forming), EC 2.1.2.11, 4.1.2.12
   2-Dehydropantoate <-> 3-Methyl-2-oxobutanoate + Formaldehyde  (cytosol)
   Genes: k141_116_109
2. Pantoate---beta-alanine ligase, EC 6.3.2.1
   Beta-Alanine + ATP + (R)-Pantoate -> AMP + H+ + (R)-Pantothenate + Diphosphate  (cytosol)
   Genes: k141_106_218

Ubiquinone and other terpenoid-quinone biosynthesis
1. 2 succinyl 6 hydroxy 2 4 cyclohexadiene 1 carboxylate synthase, EC 2.2.1.9, 2.5.1.64, 4.1.1.71, 4.1.3.-, 4.2.99.20
   2-Oxoglutarate + H+ + Isochorismate <-> 2-Succinyl-6-hydroxy-2,4-cyclohexadiene-1-carboxylate + CO2 + Pyruvate  (cytosol)
   Genes: k141_107_21
2. R05611
   All-trans-Heptaprenyl diphosphate + Isopentenyl diphosphate -> All-trans-Octaprenyl diphosphate + Diphosphate  (cytosol)
   Genes: k141_43_6

Benzoate degradation
1. 3-oxoadipyl-CoA thiolase, EC 2.3.1.16, 2.3.1.174
   CoA + 3-Oxoadipyl-CoA -> Acetyl-CoA + Succinyl-CoA  (cytosol)
2. 4 carboxymuconolactone decarboxylase, EC 4.1.1.44
   4-Carboxymuconolactone + H+ -> 5-Oxo-4,5-dihydrofuran-2-acetate + CO2  (cytosol)
   Genes: k141_50_117

Alternate Carbon, Butanediol Metabolism
1. Acetoin dehydrogenase
   R Acetoin + CoA + NAD+ -> Acetaldehyde + Acetyl-CoA + H+ + NADH  (cytosol)
   Genes: k141_23_30 and k141_66_72

aminophosphonate metabolism
1. 2 aminoethylphosphonate pyruvate transaminase, EC 2.6.1.37
   2-Aminoethylphosphonate + Pyruvate -> Phosphonoacetaldehyde + L-Alanine + H+  (cytosol)
   Genes: k141_10_6
2. Phosphonoacetaldehyde hydrolase, EC 3.11.1.1
   Phosphonoacetaldehyde + H2O -> Acetaldehyde + Phosphate  (cytosol)
   Genes: k141_70_9

Coenzymes and prosthetic groups
1. 4 amino 5 hydroxymethyl 2 methylpyrimidine synthetase
   5-amino-1-(5-phospho-D-ribosyl)imidazole + H2O -> 4-Amino-5-hydroxymethyl-2-methylpyrimidine + Glycolaldehyde + 0.5 O2 + Phosphate  (cytosol)
   Genes: k141_116_160
2. Biotin synthase, EC 2.8.1.6
   Dethiobiotin + 2 Sulfur -> Biotin + Hydrogen sulfide  (cytosol)
   Genes: k141_50_68

Amino acid metabolism: Cysteine and Methionine metabolism
1. O-aceytlhomoserine thiol lyase
   O Acetyl L homoserine + Hydrogen sulfide -> Acetate + L-Homocysteine + H+  (cytosol)
   Genes: k141_26_22

Purine metabolism (De novo)
1. Phosphoribosylaminoimidazole carboxylase  ATP dependent
   5-amino-1-(5-phospho-D-ribosyl)imidazole + ATP + CO2 + H2O -> 5-amino-1-(5-phospho-D-ribosyl)imidazole-4-carboxylate + ADP + 2 H+ + Phosphate  (cytosol)
   Genes: k141_22_3
2. Phosphoribosylamine---glycine ligase, EC 6.3.4.13
   ATP + Glycine + 5-Phospho-beta-D-ribosylamine <-> ADP + N1-(5-Phospho-D-ribosyl)glycinamide + H+ + Phosphate  (cytosol)
   Genes: k141_43_15

IMP Biosynthesis
1. Phosphoribosylaminoimidazole carboxylase, EC 4.1.1.21
   5-amino-1-(5-phospho-D-ribosyl)imidazole + CO2 <-> 5-amino-1-(5-phospho-D-ribosyl)imidazole-4-carboxylate + H+  (cytosol)
   Genes: k141_22_3 or (k141_116_103 and k141_22_3)

Glycerolipid metabolism
1. Alcohol dehydrogenase  glycerol  NADP, EC 1.1.1.2, 1.1.1.21, 1.1.1.372, 1.1.1.72
   D-Glyceraldehyde + H+ + NADPH <-> Glycerol + NADP+  (cytosol)
   Genes: k141_131_28 or k141_50_128

beta-Alanine metabolism
1. Nalpha-(beta-alanyl)-L-histidine hydrolase IR
   L-Carnosine + H2O -> Beta-Alanine + L-Histidine  (cytosol)
   Genes: k141_74_12 or k141_9_41
2. B alanine pyruvate aminotransferase, EC 2.6.1.18
   Beta-Alanine + Pyruvate <-> L-Alanine + Malonate semialdehyde  (cytosol)
   Genes: k141_50_68

Alanine, aspartate and glutamate metabolism
1. Aspartate 4-decarboxylase, EC 4.1.1.12
   L-Aspartate + H+ -> L-Alanine + CO2  (cytosol)
   Genes: k141_116_73

Cell Envelope Biosynthesis, Cellulose Metabolism
1. Beta glucosidase  periplasmic
   Cellobiose + H2O -> 2 D-Glucose  (periplasm)
   Genes: k141_98_131

ROS Detoxification
1. Catalase, EC 1.11.1.21, 1.11.1.6
   2 Hydrogen peroxide -> 2 H2O + O2  (cytosol)
   Genes: k141_70_290
2. Superoxide dismutase, EC 1.15.1.1
   2 H+ + 2 Superoxide anion -> Hydrogen peroxide + O2  (cytosol)
   Genes: k141_116_155

Other function
1. Choline dehydrogenase  FAD dependent, EC 1.1.99.1
   Choline + FAD -> Betaine aldehyde + FADH2  (cytosol)
   Genes: k141_131_28

Alternate Carbon and Nitrogen source, D Amino acids Metabolism
1. D Amino acid dehydrogenase  D met
   FAD + H2O + D-Methionine -> 2-keto-4-methylthiobutyrate + FADH2 + Ammonium  (cytosol)

Pyrimidine Biosynthesis
1. Dihydoorotic acid dehydrogenase, EC 1.3.1.14
   NADH + Orotate + H+ -> (S)-Dihydroorotate + NAD+  (cytosol)
   Genes: k141_46_124

Alternate Carbon, Ascorbate and Aldarate Metabolism
1. 2 5 diketo D gluconate reductase
   2,5-diketo-D-gluconate + H+ + NADPH -> 2-Dehydro-D-gluconate + NADP+  (cytosol)
   Genes: k141_50_128

Pyrimidine catabolism
1. Dihydrouracil dehydrogenase (NADP), EC 1.3.1.2
   5,6-dihydrouracil + NADP+ <-> H+ + NADPH + Uracil  (cytosol)
   Genes: k141_46_124 or (k141_106_216 and k141_46_124)

Methionine Salvage
1. Enolase-phosphatase E1, EC 3.1.3.77
   2,3-diketo-5-methylthio-1-phosphopentane + H2O -> 1,2-Dihydroxy-5-(methylthio)pent-1-en-3-one + Phosphate  (cytosol)

Methane metabolism
1. Formate dehydrogenase, EC 1.2.1.2
   Formate + NAD+ -> CO2 + NADH  (cytosol)
   Genes: k141_37_207 or k141_95_140

Phosphate and sulfur
1. FMN dependent monooxygenase  taurine
   Flavin mononucleotide reduced C17H21N4O9P + O2 + Taurine -> Aminoacetaldehyde C2H5NO + FMN C17H19N4O9P + H2O + H+ + Sulfite  (cytosol)

Photosynthesis
1. Ferredoxin---NADP+ reductase, EC 1.18.1.2
   2 Reduced ferredoxin + H+ + NADP+ <-> 2 Oxidized ferredoxin + NADPH  (cytosol)
   Genes: k141_15_21
2. Mehler reaction, EC 1.6.3.2
   H+ + NADPH + 0.5 O2 -> H2O + NADP+  (cytosol)
   Genes: k141_133_75

Cholesterol metabolism
1. Farnesyltranstransferase, EC 2.5.1.29
   Farnesyl diphosphate + Isopentenyl diphosphate -> Geranylgeranyl diphosphate + Diphosphate  (cytosol)
   Genes: k141_125_26 or k141_43_6 or k141_70_76

Lysine degradation
1. GCDH
   Glutaryl-CoA mitochondria <-> Crotonoyl-CoA + CO2 + H+  (cytosol)

Glucan Metabolism
1. Glucan hydrolysis by beta-1,4- and beta-1,3 glucosidase
   Beta-1,3/1,4-glucan (Barley, n=4, Glc beta1->3,4 Glc) + 3 H2O -> 4 D-Glucose  (cytosol)
   Genes: k141_111_66 or k141_113_111 or k141_95_170
2. Glucan hydrolysis by beta-1,4- and beta-1,3 glucosidase
   Beta-1,3/1,4-glucan (Barley, n=6, Glc beta1->3,4 Glc) + 5 H2O -> 6 D-Glucose  (cytosol)
   Genes: k141_111_66 or k141_113_111 or k141_95_170

Photorespiration/Glyoxylate Degredation
1. Gylcine dehydrogenase (deamidating)
   Glyoxylate + H+ + NADH + Ammonium -> Glycine + H2O + NAD+  (cytosol)
   Genes: k141_124_43

Calvin cycle/Pentose phosphate pathway
1. Glyoxalase I; Ni-dependent, EC 4.4.1.5
   (R)-S-Lactoylglutathione <-> Reduced glutathione + Methylglyoxal  (cytosol)
   Genes: k141_124_69

Glutathione metabolism
1. Glutathione peridoxase, EC 1.11.1.9
   2 Reduced glutathione + Hydrogen peroxide -> Oxidized glutathione + 2 H2O  (cytosol)
   Genes: k141_111_53 or k141_37_137

Hydrogen production
1. Bidirectional [NiFe] Hydrogenase, EC 1.12.1.3, 1.12.1.5
   H+ + NADPH <-> Hydrogen + NADP+  (cytosol)
   Genes: k141_95_140 and k141_95_142

Nitrite metabolism
1. Hydroxylamine reductase, EC 1.7.1.10, 1.7.99.1
   2 H+ + Hydroxylamine + NADH <-> H2O + NAD+ + Ammonium  (cytosol)
   Genes: k141_116_120
2. NTRARz
   Nitrate + Reduced thioredoxin -> H2O + Nitrite + Oxidized thioredoxin  (cytosol)
   Genes: k141_111_53

Teichoic acid biosynthesis
1. Trans-hexaprenyltranstransferase, EC 2.5.1.-
   All trans Hexaprenyl diphosphate + Isopentenyl diphosphate -> All-trans-Heptaprenyl diphosphate + Diphosphate  (cytosol)
   Genes: k141_43_6

Tyrosine metabolism
1. 2-hydroxyhepta-2,4-diene-1,7-dioate isomerase
   2-Hydroxyhepta-2-4-dienedioate <-> 2-Oxohept-3-ene-1,7-dioate  (cytosol)
   Genes: k141_37_51
2. 2-oxo-hept-3-ene-1,7-dioate hydratase, EC 4.2.1.-
   2-Oxohept-3-ene-1,7-dioate + H2O -> 2,4-Dihydroxyhept-2-enedioate  (cytosol)

Sulfite metabolism
1. 3-Mercaptopyruvate:Cyanide Sulfurtransferase
   Mercaptopyruvate + Sulfite -> Pyruvate + Thiosulfate  (cytosol)

Aromatic Compounds Degradation, Toluene Pathway
1. 4-hydroxy-2-oxopentanoate aldolase(p-xylene), EC 4.1.2.n4, 4.1.3.39, 4.1.3.43
   4-Hydroxy-2-oxohexanoic acid -> Propanal + Pyruvate  (cytosol)

Citrate cycle (TCA cycle)
1. Isocitrate dehydrogenase (NAD), EC 1.1.1.286, 1.1.1.41
   Isocitrate + NAD+ <-> 2-Oxoglutarate + CO2 + NADH  (cytosol)
   Genes: k141_70_64

Fatty acid elongation
1. B-ketoacyl synthetase (palmitate, n-C16:0), EC 2.3.1.41, 2.3.1.85
   Acetyl-CoA + 20 H+ + 7 Malonyl CoA + 14 NADPH -> 7 CO2 + 8 CoA + 6 H2O + Hexadecanoate (n-C16:0) + 14 NADP+  (cytosol)
   Genes: (k141_113_57 and k141_37_3) or (k141_113_57 and k141_131_24 and k141_46_440) or (k141_113_57 and k141_128_133 and k141_131_24 and k141_37_3 and k141_46_440)

Channel-type facilitator
1. Potassium transport out via proton antiport
   H+ [extracellular space] + Potassium [cytosol] -> H+ [cytosol] + Potassium [extracellular space]
   Genes: k141_133_6
2. Cation Diffusion Facilitator (Cdf) Tcdb:2.A.4.2.3
   Zinc [extracellular space] -> Zinc [cytosol]
   Genes: k141_103_2 or k141_106_30 or k141_21_19

L-alpha-aminoadipic acid (L-AAA) biosynthesis
1. R00457
   2-Oxoglutarate + L-Lysine <-> L 2 Aminoadipate 6 semialdehyde + L-Glutamate  (cytosol)

Laminarine Metabolism
1. Laminaribiase
   H2O + Laminaribiose -> 2 D-Glucose  (cytosol)
   Genes: k141_113_111 or k141_95_170

Membrane Metabolism
1. MCBTS3
   ATP + (R)-3-Hydroxybutanoate + 2 L-Lysine + 2 NADP+ + 3.5 O2 + Octanoyl-CoA (n-C8:0CoA) + Salicylate + L-Serine -> ADP + Carboxymycobactin T (R=8 carbon, final carbon is carboxyl group) + CO2 + CoA + 5 H2O + 2 H+ + 2 NADPH + Phosphate  (cytosol)
   Genes: k141_46_440

Cofactor and Prosthetic Group Biosynthesis, Terpenoid backbone biosynthesis
1. 2-C-methyl-D-erythritol 4-phosphate cytidylyltransferase
   2-C-methyl-D-erythritol 4-phosphate + CTP + H+ -> 4-(cytidine 5'-diphospho)-2-C-methyl-D-erythritol + Diphosphate  (cytosol)
   Genes: k141_37_89

Cell Wall/Membrane/Envelope Metabolism
1. Myo-inositol 1-phosphatase
   H2O + 1D-myo-Inositol 1-phosphate -> Myo-Inositol + Phosphate  (cytosol)
   Genes: k141_40_13
2. UDP-N-acetylglucosamine 1-carboxyvinyltransferase
   Phosphoenolpyruvate + UDP-N-acetyl-D-glucosamine -> Phosphate + UDP-N-acetyl-3-O-(1-carboxyvinyl)-D-glucosamine  (cytosol)
   Genes: k141_70_255

Cofactor biosynthesis: Folate biosynthesis
1. 5, 10 methylenetetrahydrofolate reductase NADPH, EC 1.5.1.20
   2 H+ + 5,10-Methylenetetrahydrofolate + NADPH -> 5-Methyltetrahydrofolate + NADP+  (cytosol)
   Genes: k141_84_4 or k141_95_85

Respiratory chain
1. NDH 1
   3 H+ [cytosol] + Menaquinone 6 [cytosol] + NADPH [cytosol] -> 2 H+ [extracellular space] + Menaquinol 6 [cytosol] + NADP+ [cytosol]
   Genes: k141_133_10 and k141_133_12 and k141_133_13 and k141_133_4 and k141_133_6 and k141_95_141

Other
1. Ammomnium proton dissociation
   H+ + Ammonia <-> Ammonium  (cytosol)
   Genes: none (spontaneous)

Biomass and maintenance functions
1. Nucleoside-triphosphatase (ATP), EC 3.6.1.15, 3.6.1.3, 3.6.1.5, 3.6.1.8, 3.6.3.1, 3.6.3.10, 3.6.3.11, 3.6.3.12, 3.6.3.14, 3.6.3.15, 3.6.3.16, 3.6.3.17, 3.6.3.18, 3.6.3.19, 3.6.3.2, 3.6.3.20, 3.6.3.21, 3.6.3.22, 3.6.3.23, 3.6.3.24, 3.6.3.25, 3.6.3.26, 3.6.3.27, 3.6.3.28, 3.6.3.29, 3.6.3.3, 3.6.3.30, 3.6.3.31, 3.6.3.32, 3.6.3.33, 3.6.3.34, 3.6.3.35, 3.6.3.36, 3.6.3.37, 3.6.3.38, 3.6.3.39, 3.6.3.4, 3.6.3.40, 3.6.3.41, 3.6.3.42, 3.6.3.43, 3.6.3.44, 3.6.3.46, 3.6.3.47, 3.6.3.48, 3.6.3.49, 3.6.3.5, 3.6.3.50, 3.6.3.51, 3.6.3.52, 3.6.3.53, 3.6.3.54, 3.6.3.6, 3.6.3.7, 3.6.3.8, 3.6.3.9, 3.6.4.1, 3.6.4.10, 3.6.4.11, 3.6.4.12, 3.6.4.13, 3.6.4.2, 3.6.4.3, 3.6.4.4, 3.6.4.5, 3.6.4.6, 3.6.4.7, 3.6.4.8, 3.6.4.9
   ATP + H2O -> ADP + H+ + Phosphate  (cytosol)
   Genes: k141_128_56 or k141_27_11
2. ATP maintenance requirement, EC 3.6.1.15, 3.6.1.3, 3.6.1.5
   ATP + H2O -> ADP + H+ + Phosphate  (cytosol)

Aromatic Acid Breakdown
1. OPET decarboxylase
   5-Carboxy-2-oxohept-3-enedioate + H+ -> 2-Hydroxyhepta-2-4-dienedioate + CO2  (cytosol)
   Genes: k141_37_51

Gluconeogenesis
1. Pyruvate dehydrogenase (lipoamide), EC 1.2.4.1
   H+ + Lipoamide + Pyruvate -> S-Acetyldihydrolipoamide + CO2  (cytosol)
   Genes: k141_23_29
2. Pyruvate dehydrogenase (dihydrolipoamide) reversible, EC 2.3.1.12, 2.3.1.168
   S-Acetyldihydrolipoamide + CoA <-> Acetyl-CoA + Dihydrolipoamide  (cytosol)
   Genes: k141_23_29

Phenylalanine metabolism
1. Phenethylamine oxidase, EC 1.4.3.21, 1.4.3.22, 1.4.3.4, 1.4.3.6
   H2O + O2 + Phenethylamine -> Hydrogen peroxide + Ammonium + Phenylacetaldehyde  (cytosol)

Aromatic Compounds Degradation, Phenylacetyl CoA Catabolom
1. Phenethylamine pqq  oxidoreductase  deaminating
   H2O + Phenethylamine + Pyrroloquinoline-quinone -> Ammonium + Phenylacetaldehyde + Reduced pyrroloquinoline-quinone  (periplasm)

Inorganic polyphosphates metabolism
1. Polyphosphate utilization  GDP dependent
   47 GDP + Polyphosphate 50 -> 47 GTP + Inorganic triphosphate  (cytosol)
   Genes: k141_71_5
2. Polyphosphate kinase  PolyP synthesis
   47 ATP + Inorganic triphosphate <-> 47 ADP + Polyphosphate 50  (cytosol)
   Genes: k141_71_5

CoA Biosynthesis
1. 4'-Phosphopantothenate:L-cysteine ligase, EC 6.3.2.5
   D-4'-Phosphopantothenate + ATP + L-Cysteine -> N-((R)-4-Phosphopantothenoyl)-L-cysteine + AMP + H+ + Diphosphate  (cytosol)
   Genes: k141_50_149

Translation
1. Pseudouridylate synthase
   Alpha-D-Ribose 5-phosphate + Uracil -> H2O + Pseudouridine 5 phosphate  (cytosol)
   Genes: k141_125_40

Vitamin B6 metabolism
1. Pyridoxine oxidase, EC 1.1.3.12, 1.4.3.5
   O2 + Pyridoxine -> Hydrogen peroxide + Pyridoxal  (cytosol)
   Genes: k141_124_66

Pyridoxine Metabolism
1. Pyridoxal oxidase, EC 1.4.3.5
   2 Hydrogen peroxide + Pyridoxamine -> 2 H2O + Ammonium + 0.5 O2 + Pyridoxal  (cytosol)
   Genes: k141_124_66

Raffinose Metabolism
1. Raffinose hydrolyzing enzyme, EC 3.2.1.26
   H2O + Raffinose -> D-Fructose + Melibiose  (cytosol)
   Genes: k141_56_5 or k141_8_5

Glycogen and sucrose metabolism
1. Sucrose phosphate synthase, EC 2.4.1.14
   D-Fructose 6-phosphate + UDPglucose -> H+ + Sucrose 6-phosphate + UDP  (cytosol)
   Genes: k141_37_237

FUM transport
1. Succinate:fumarate antiporter
   Fumarate [extracellular space] + Succinate [cytosol] <-> Fumarate [cytosol] + Succinate [extracellular space]
   Genes: k141_14_7

Thiamin Biosynthesis
1. THZSN
   L-Cysteine + 1-deoxy-D-xylulose + L-Tyrosine -> 4-Hydroxy-benzyl alcohol + 4-Methyl-5-(2-hydroxyethyl)-thiazole + CO2 + H2O + 2 H+ + Ammonium + Pyruvate  (cytosol)
   Genes: k141_116_162

Tryptophan metabolism
1. Tryptophan transaminase, EC 2.6.1.27
   2-Oxoglutarate + L-Tryptophan <-> L-Glutamate + Indolepyruvate  (cytosol)
   Genes: k141_113_39 or k141_116_73 or k141_37_101 or k141_50_33 or k141_51_11

Aminosugar metabolism
1. UDP-N-acetyl-D-glucosamine 2-epimerase (Hydrolysis), EC 3.2.1.183, 5.1.3.14, 5.1.3.7
   H2O + UDP-N-acetyl-D-glucosamine <-> N-Acetyl-D-mannosamine + H+ + UDP  (cytosol)
   Genes: k141_37_159 or k141_37_261 or k141_70_197 or k141_75_20 or k141_88_6
2. UDP-N-acetylglucosamine 4-epimerase, EC 5.1.3.2, 5.1.3.7
   UDP-N-acetyl-D-glucosamine <-> UDP-N-acetyl-D-galactosamine  (cytosol)
   Genes: k141_102_66 or k141_37_159